Phosphatidylethanolamine Biosynthesis PE(22:0/18:3(6Z,9Z,12Z)) (SMP0131565, PW133233)

Organism: Mus musculus
Category: Metabolite Pathway / Metabolic
Propagated by homology from PW016516

Description
Phosphatidylethanolamines (PE) are a class of phospholipids that incorporate a phosphoric acid headgroup into a diacylglycerol backbone. They are the second most abundant phospholipid in eukaryotic cell membranes, and contrary to phosphatidylcholine, it is concentrated with phosphatidylserine in the cell membrane's inner leaflet. In Homo sapiens, there exist two phosphatidylethanolamine biosynthesis pathways. In the visualization, all enzymes that are dark green in colour are membrane-localized. The first pathway synthesizes phosphatidylethanolamine from ethanolamine via the Kennedy pathway. First, the cytosol-localized enzyme choline/ethanolamine kinase catalyzes the conversion of choline into phosphocholine. Second, choline-phosphate cytidylyltransferase, localized to the endoplasmic reticulum membrane, catalyzes the conversion of phosphocholine to CDP-choline. Last, choline/ethanolaminephosphotransferase catalyzes phosphatidylcholine biosynthesis from CDP-choline. It requires either magnesium or manganese ions as cofactors. Phosphatidylethanolamine is also synthesized from phosphatidylserine at the mitochondrial inner membrane by phosphatidylserine decarboxylase. Phosphatidylserine, itself, is synthesized using a base-exchange reaction with phosphatidylcholine. This reaction is catalyzed by phosphatidylserine synthase which is located in the endoplasmic reticulum membrane.

Reactions among these elements
1. Ethanolamine + Adenosine triphosphate => O-Phosphoethanolamine + Adenosine diphosphate + Hydrogen Ion; catalysed by Choline/ethanolamine kinase (Chka)
2. Cytidine triphosphate + O-Phosphoethanolamine => Pyrophosphate + CDP-ethanolamine; catalysed by Ethanolamine-phosphate cytidylyltransferase (Pcyt2)
3. CDP-ethanolamine + DG(22:0/18:3(6Z,9Z,12Z)/0:0) => Cytidine monophosphate + PE(22:0/18:3(6Z,9Z,12Z)); catalysed by Choline/ethanolaminephosphotransferase
4. PC(22:0/18:3(6Z,9Z,12Z)) + L-Serine => Choline + PS(22:0/18:3(6Z,9Z,12Z)); catalysed by Phosphatidylserine synthase
5. PS(22:0/18:3(6Z,9Z,12Z)) => PE(22:0/18:3(6Z,9Z,12Z)) + Carbon dioxide; catalysed by Phosphatidylserine decarboxylase

Proteins
Ethanolamine-phosphate cytidylyltransferase (Pcyt2, Q922E4)

Metabolites
Adenosine diphosphate; Adenosine triphosphate; Carbon dioxide; CDP-ethanolamine; Choline; Cytidine monophosphate; Cytidine triphosphate; DG(22:0/18:3(6Z,9Z,12Z)/0:0); Ethanolamine; Hydrogen Ion; L-Serine; O-Phosphoethanolamine; PC(22:0/18:3(6Z,9Z,12Z)); PE(22:0/18:3(6Z,9Z,12Z)); Phosphatidylcholine; PS(22:0/18:3(6Z,9Z,12Z)); Pyrophosphate

References
PMID 9714798, PMID 10706593, PMID 19468303, PMID 15489334, PMID 21183079, PMID 9516423